Lactobacillus plantarum strain 2003wt genome assembly (Tjmoutinho/Lactobacillus): Glyoxylate and dicarboxylate metabolism
Organism: Lactiplantibacillus plantarum
7 reactions and 6 genes.
The model file names no subsystems; reactions are grouped by the subsystem or pathway that their identifiers have in BiGG, VMH, KEGG or MetaCyc, so a group may be only a fragment of its pathway.

1. (R)-Glycerate:NAD+ oxidoreductase (rxn01280_c), EC 1.1.1.60
   NAD + Glycerate <-> NADH + H+ + Tartronate semialdehyde  (cytosol)
   Genes: 1590_._550_._peg_._2750 or 1590_._550_._peg_._2750

2. (R)-Glycerate:NADP+ oxidoreductase (rxn01281_c), EC 1.1.1.60
   NADP + Glycerate <-> NADPH + H+ + Tartronate semialdehyde  (cytosol)
   Genes: 1590_._550_._peg_._2750 or 1590_._550_._peg_._2750

3. (R,R)-tartrate hydro-lyase (oxaloacetate-forming) (rxn00245_c), EC 4.2.1.32
   Tartrate -> H2O + Oxaloacetate  (cytosol)
   Genes: 1590_._550_._peg_._459 or 1590_._550_._peg_._458

4. Glycolate:NADP+ oxidoreductase (rxn00324_c), EC 1.1.1.26, 1.1.1.79
   NADP + Glycolate <-> NADPH + Glyoxalate + H+  (cytosol)
   Genes: 1590_._550_._peg_._3059 and 1590_._550_._peg_._3059

5. Glycolate:NAD+ oxidoreductase (rxn00512_c), EC 1.1.1.26, 1.1.1.29, 1.1.99.14
   NAD + Glycolate <-> NADH + Glyoxalate + H+  (cytosol)
   Genes: (1590_._550_._peg_._3059 and 1590_._550_._peg_._3059) or 1590_._550_._peg_._3059

6. glycine synthase (rxn00908_c), EC 1.4.4.2, 1.8.1.4, 2.1.2.10
   NAD + Glycine + Tetrahydrofolate <-> NADH + CO2 + NH3 + 5-10-Methylenetetrahydrofolate  (cytosol)
   Genes: 1590_._550_._peg_._1122

7. hydroxypyruvate carboxy-lyase (glycolaldehyde-forming) (rxn01014_c), EC 4.1.1.40
   H+ + Hydroxypyruvate <-> CO2 + Glycolaldehyde  (cytosol)
   Genes: 1590_._550_._peg_._969